Valine, leucine and isoleucine biosynthesis in Arabidopsis thaliana
Subsystem of Model Exported from COBRA Toolbox (emilpaulitz/PCM), a genome-scale metabolic model of Arabidopsis thaliana. It holds 20 reactions and 36 genes.

reaction | equation | compartment | EC | gene rule | PMID
R00996: L-threonine ammonia-lyase (2-oxobutanoate-forming) | L-Threonine → Ammonia + 2-Oxobutanoate | chloroplast | 4.3.1.19 | LOC100037737 or LOC101244823 or LOC543983 | -
R08648: pyruvate:2-oxobutanoate acetaldehydetransferase (decarboxylating) | Pyruvate + 2 H+, proton + 2-Oxobutanoate → CO2, carbon dioxide + (S)-2-Aceto-2-hydroxybutanoate | chloroplast | 2.2.1.6 | LOC101247891 or LOC101254112 or LOC101268696 or lcl_NC_015440.3_prot_XP_004234664.1_889 or lcl_NC_015444.3_prot_XP_010324415.1_2114 | -
R05069: (S)-2-Aceto-2-hydroxybutanoate:NADP+ oxidoreductase (isomerizing) | (S)-2-Aceto-2-hydroxybutanoate ⇌ (R)-3-Hydroxy-3-methyl-2-oxopentanoate | chloroplast | 1.1.1.86 | LOC101257242 or LOC101261134 or lcl_NC_015444.3_prot_XP_004243410.1_1688 or lcl_NC_015449.3_prot_XP_004251800.1_601 | -
R05068: (R)-2,3-Dihydroxy-3-methylpentanoate:NADP+ oxidoreductase (isomerizing) | NADP+ + (R)-2,3-Dihydroxy-3-methylpentanoate ⇌ NADPH + H+, proton + (R)-3-Hydroxy-3-methyl-2-oxopentanoate | chloroplast | 1.1.1.86 | LOC101257242 or LOC101261134 or lcl_NC_015444.3_prot_XP_004243410.1_1688 or lcl_NC_015449.3_prot_XP_004251800.1_601 | -
R02199: L-Isoleucine:2-oxoglutarate aminotransferase | alpha-Ketoglutarate, 2-Oxoglutarate + H+, proton + L-Isoleucine ⇌ Glutamate + (S)-3-Methyl-2-oxopentanoic acid | chloroplast | 2.6.1.42 | LOC101245812 or LOC101265804 | -
R01090: L-Leucine:2-oxoglutarate aminotransferase | alpha-Ketoglutarate, 2-Oxoglutarate + L-Leucine ⇌ Glutamate + 4-Methyl-2-oxopentanoate | chloroplast | 2.6.1.42 | LOC101245812 or LOC101265804 | -
R01214: L-Valine:2-oxoglutarate aminotransferase | alpha-Ketoglutarate, 2-Oxoglutarate + L-Valine ⇌ Glutamate + 3-Methyl-2-oxobutanoate | chloroplast | 2.6.1.42 | LOC101245812 or LOC101265804 | -
R01213: acetyl-CoA:3-methyl-2-oxobutanoate C-acetyltransferase (thioester-hydrolysing, carboxymethyl-forming); | H2O, water + [FA0705] CoA 2:0 [Acetyl coenzyme A] + 3-Methyl-2-oxobutanoate → CoA + H+, proton + alpha-Isopropylmalate | chloroplast | 2.3.3.13 | LOC101245066 or LOC101252796 | -
R03968: 2-Isopropylmalate hydro-lyase | 2 H+, proton + alpha-Isopropylmalate ⇌ H2O, water + 2-Isopropylmaleate | chloroplast | 4.2.1.33 | lcl_NC_015443.3_prot_XP_010322896.1_1351 and lcl_NC_015440.3_prot_XP_004234053.1_97 | -
R04001: 3-Isopropylmalate hydro-lyase | 2 H+, proton + (2R,3S)-3-Isopropylmalate ⇌ H2O, water + 2-Isopropylmaleate | chloroplast | 4.2.1.33 | lcl_NC_015443.3_prot_XP_010322896.1_1351 and lcl_NC_015440.3_prot_XP_004234053.1_97 | -
R04441: (R)-2,3-Dihydroxy-3-methylbutanoate hydro-lyase | (R)-2,3-dihydroxy-3-methylbutanoate ⇌ H2O, water + 3-Methyl-2-oxobutanoate | chloroplast | 4.2.1.9 | LOC101246533 or LOC101264707 or lcl_NC_015442.3_prot_XP_004240214.1_2068 or lcl_NC_015449.3_prot_NP_001311413.1_1489 | -
R03898: 2-methylmaleate hydratase; | H2O, water + 2-Methylmaleate → D-erythro-3-Methylmalate | chloroplast | 4.2.1.35 | GRMZM5G840002_T02.CDS or GRMZM2G370852_T03.CDS or GRMZM2G010044_T01.CDS or GRMZM2G370852_T01.CDS or GRMZM5G840002_T03.CDS or GRMZM5G840002_T01.CDS | -
R00994: (2R,3S)-3-methylmalate:NAD+ oxidoreductase | NADH + CO2, carbon dioxide + 2 H+, proton + 2-Oxobutanoate ⇌ NAD+ + D-erythro-3-Methylmalate | chloroplast | 1.1.1.85 | IMD1 or IMD3 or IMD2 | -
R07399: rxn05109 | H2O, water + Pyruvate + [FA0705] CoA 2:0 [Acetyl coenzyme A] + H+, proton → CoA + (R)-2-Methylmalate | chloroplast | 2.3.3.21 | unknown gene | -
R03896: (R)-2-methylmalate hydro-lyase (2-methylmaleate-forming) | (R)-2-Methylmalate → H2O, water + 2-Methylmaleate | chloroplast | 4.2.1.35 | GRMZM5G840002_T02.CDS or GRMZM2G010044_T03.CDS or GRMZM2G370852_T01.CDS or GRMZM2G010044_T02.CDS or GRMZM2G370852_T03.CDS or GRMZM2G010044_T01.CDS or GRMZM2G010044_T04.CDS or GRMZM5G840002_T03.CDS or GRMZM5G840002_T01.CDS | -
R04426: (2R,3S)-3-isopropylmalate:NAD+ oxidoreductase | NAD+ + H+, proton + (2R,3S)-3-Isopropylmalate → NADH + (2S)-2-Isopropyl-3-oxosuccinate | chloroplast | 1.1.1.85 | LOC101247914 or lcl_NC_015442.3_prot_XP_004238906.1_487 | -
R01652: 2-Oxo-4-methyl-3-carboxypentanoate decarboxylation | (2S)-2-Isopropyl-3-oxosuccinate → CO2, carbon dioxide + H+, proton + 4-Methyl-2-oxopentanoate | chloroplast | 1.1.1.85 | LOC101247914 or lcl_NC_015442.3_prot_XP_004238906.1_487 | -
R04440: (R)-2,3-Dihydroxy-3-methylbutanoate:NADP+ oxidoreductase (isomerizing) | NADP+ + (R)-2,3-dihydroxy-3-methylbutanoate ⇌ NADPH + H+, proton + 3-Hydroxy-3-methyl-2-oxobutanoic acid | chloroplast | 1.1.1.86 | LOC101257242 or LOC101261134 or lcl_NC_015444.3_prot_XP_004243410.1_1688 or lcl_NC_015449.3_prot_XP_004251800.1_601 | -
ALS1_h: AL synthase | Pyruvate + ThPP, Thiamine pyrophosphate + H+, proton → CO2, carbon dioxide + 2-(alpha-Hydroxyethyl)thiamine diphosphate | chloroplast | 2.2.1.6, 1.2.4.1 | lcl_NC_015440.3_prot_XP_004234664.1_889 or lcl_NC_015444.3_prot_XP_010324415.1_2114 | -
R05070: (R)-2,3-Dihydroxy-3-methylpentanoate hydro-lyase | (R)-2,3-Dihydroxy-3-methylpentanoate → H2O, water + (S)-3-Methyl-2-oxopentanoic acid | chloroplast | 4.2.1.9 | LOC101246533 or LOC101264707 or lcl_NC_015442.3_prot_XP_004240214.1_2068 or lcl_NC_015449.3_prot_NP_001311413.1_1489 | -

Genes: LOC100037737, LOC101244823, LOC543983, LOC101245812, LOC101265804, LOC101245066, LOC101252796, LOC101247914, lcl_NC_015442.3_prot_XP_004238906.1_487, lcl_NC_015443.3_prot_XP_010322896.1_1351, lcl_NC_015440.3_prot_XP_004234053.1_97, LOC101257242, LOC101261134, lcl_NC_015444.3_prot_XP_004243410.1_1688, lcl_NC_015449.3_prot_XP_004251800.1_601, LOC101246533, LOC101264707, lcl_NC_015442.3_prot_XP_004240214.1_2068, lcl_NC_015449.3_prot_NP_001311413.1_1489, LOC101247891, LOC101254112, LOC101268696, lcl_NC_015440.3_prot_XP_004234664.1_889, lcl_NC_015444.3_prot_XP_010324415.1_2114, IMD1, IMD3, IMD2, GRMZM5G840002_T02.CDS, GRMZM2G010044_T03.CDS, GRMZM2G370852_T01.CDS, GRMZM2G010044_T02.CDS, GRMZM2G370852_T03.CDS, GRMZM2G010044_T01.CDS, GRMZM2G010044_T04.CDS, GRMZM5G840002_T03.CDS, GRMZM5G840002_T01.CDS